A KEGG organism pathway
Organism: Mycoplasmoides genitalium M6320 (Prokaryotes > Bacteria > Mycoplasmatota > Mycoplasmoides)
Projected from a reference pathway through KEGG orthologs, so not all of it need apply to this organism.

## Genes
  CM1_r02891: 16S ribosomal RNA [K01977]
  CM1_r02893: 23S ribosomal RNA [K01980]
  CM1_r02889: 5S ribosomal RNA [K01985]
  rpsB (CM1_00415): 30S ribosomal protein S2 [K02967]
  rpsC (CM1_00920): 30S ribosomal protein S3 [K02982]
  rpsD (CM1_01875): 30S ribosomal protein S4 [K02986]
  rpsE (CM1_00975): 30S ribosomal protein S5 [K02988]
  rpsF (CM1_00530): 30S ribosomal protein S6 [K02990]
  CM1_00520: 30S ribosomal protein S7 [K02992]
  rpsH (CM1_00960): 30S ribosomal protein S8 [K02994]
  rpsI (CM1_02515): 30S ribosomal protein S9 [K02996]
  rpsJ (CM1_00885): 30S ribosomal protein S10 [K02946]
  CM1_01015: 30S ribosomal protein S11 [K02948]
  rpsL (CM1_00515): 30S ribosomal protein S12 [K02950]
  rpsM (CM1_01010): 30S ribosomal protein S13 [K02952]
  rpsN (CM1_00955): 30S ribosomal protein S14 [K02954]
  rpsO (CM1_02545): 30S ribosomal protein S15 [K02956]
  rpsP (CM1_02660): 30S ribosomal protein S16 [K02959]
  CM1_00935: 30S ribosomal protein S17 [K02961]
  rpsR (CM1_00540): 30S ribosomal protein S18 [K02963]
  rpsS (CM1_00910): 30S ribosomal protein S19 [K02965]
  rpsT (CM1_02215): 30S ribosomal protein S20 [K02968]
  rpsU (CM1_01250): 30S ribosomal protein S21 [K02970]
  rplA (CM1_00490): 50S ribosomal protein L1 [K02863]
  rplB (CM1_00905): 50S ribosomal protein L2 [K02886]
  rplC (CM1_00890): 50S ribosomal protein L3 [K02906]
  rplD (CM1_00895): 50S ribosomal protein L4 [K02926]
  rplE (CM1_00950): 50S ribosomal protein L5 [K02931]
  rplF (CM1_00965): 50S ribosomal protein L6 [K02933]
  rplI (CM1_00545): 50S ribosomal protein L9 [K02939]
  rplJ (CM1_02200): 50S ribosomal protein L10 [K02864]
  rplK (CM1_00475): 50S ribosomal protein L11 [K02867]
  rplL (CM1_02205): 50S ribosomal protein L7/L12 [K02935]
  rplM (CM1_02520): 50S ribosomal protein L13 [K02871]
  rplN (CM1_00940): 50S ribosomal protein L14 [K02874]
  rplO (CM1_00980): 50S ribosomal protein L15 [K02876]
  rplP (CM1_00925): 50S ribosomal protein L16 [K02878]
  rplQ (CM1_01025): 50S ribosomal protein L17 [K02879]
  rplR (CM1_00970): 50S ribosomal protein L18 [K02881]
  rplS (CM1_02650): 50S ribosomal protein L19 [K02884]
  rplT (CM1_01175): 50S ribosomal protein L20 [K02887]
  rplU (CM1_01385): 50S ribosomal protein L21 [K02888]
  rplV (CM1_00915): 50S ribosomal protein L22 [K02890]
  CM1_00900: 50S ribosomal protein L23 [K02892]
  CM1_00945: 50S ribosomal protein L24 [K02895]
  rpmA (CM1_01395): 50S ribosomal protein L27 [K02899]
  rpmB (CM1_02560): 50S ribosomal protein L28 [K02902]
  CM1_00930: 50S ribosomal protein L29 [K02904]
  rpmE (CM1_01520): 50S ribosomal protein L31 [K02909]
  rpmF (CM1_02210): 50S ribosomal protein L32 [K02911]
  rpmG (CM1_00280): 50S ribosomal protein L33 [K02913]
  rpmG (CM1_01955): 50S ribosomal protein L33 [K02913]
  rpmH (CM1_02780): 50S ribosomal protein L34 [K02914]
  rpmI (CM1_01170): 50S ribosomal protein L35 [K02916]
  rpmJ (CM1_01005): 50S ribosomal protein L36 [K02919]

The pathway described above: Ribosome - Mycoplasmoides genitalium M6320
KEGG pathway mgx03010
Class: Genetic Information Processing > Translation
